Tyrosine metabolism in Achromobacter xylosoxidans
Subsystem of Achromobacter xylosoxidans GCA_001275865.1 (cristalzucsd/Achromobacter_xylosoxidans), a genome-scale metabolic model of Achromobacter xylosoxidans. It holds 4 reactions and 4 genes.
The model file names no subsystems; reactions are grouped by the subsystem or pathway that their identifiers have in BiGG, VMH, KEGG or MetaCyc, so a group may be only a fragment of its pathway.

- 3-(4-Hydroxyphenyl)pyruvate + O2 → CO2 + Homogentisate in the cytoplasm. 4 Hydroxyphenylpyruvateoxygen oxidoreductase (EC 1.13.11.27), encoded by G_KOQ42853__46__1.
- O2 + Homogentisate → H+ + 4 Maleylacetoacetate in the cytoplasm. Homogentisateoxygen 1 2 oxidoreductase decyclizing (EC 1.13.11.5), encoded by G_KOQ50946__46__1 or G_KOQ50946__46__1.
- 4 Maleylacetoacetate → 4 Fumarylacetoacetate in the cytoplasm. Maleylacetoacetate isomerase (EC 5.2.1.2), encoded by G_KOQ44182__46__1.
- H2O + 4 Fumarylacetoacetate → H+ + Acetoacetate + Fumarate in the cytoplasm. Fumarylacetoacetase (EC 3.7.1.2), encoded by G_KOQ50947__46__1.

Genes: G_KOQ42853__46__1, G_KOQ50946__46__1, G_KOQ44182__46__1, G_KOQ50947__46__1